A KEGG organism pathway
Organism: Clostridium beijerinckii NCIMB 14988 (Prokaryotes > Bacteria > Clostridia > Clostridium)
The steps and any description are KEGG's general ones. This genome's genes are matched to them by orthology.

Genes
* LF65_05568: diacylglycerol kinase [K00287; EC 1.5.1.3]
* LF65_01495: homocysteine methyltransferase [K00548; EC 2.1.1.13]
* metH (LF65_06390): methionine synthase [K00548; EC 2.1.1.13]
* LF65_05567: thymidylate synthase [K00560; EC 2.1.1.45]
* LF65_02028: serine hydroxymethyltransferase [K00600; EC 2.1.2.1]
* LF65_00310: 5-formyltetrahydrofolate cyclo-ligase [K01934; EC 6.3.3.2]

This pathway is Folate transport and metabolism - Clostridium beijerinckii NCIMB 14988.
KEGG pathway cbei04981
Class: Organismal Systems > Digestive system
